525897.5 (emmamglass/ProbioticsAndWomensHealth): genome-scale metabolic model of Desulfomicrobium baculatum DSM 4028
File 525897.5.sbml in the GitHub repository emmamglass/ProbioticsAndWomensHealth.

The model has 1166 reactions, 1250 metabolites and 1167 genes. Metabolites by compartment: cytosol 1205, extracellular 45.
The model file names no subsystems; reactions are grouped by the subsystem or pathway that their identifiers have in BiGG, VMH, KEGG or MetaCyc, so a group may be only a fragment of its pathway.

Subsystems (reactions, genes):
- Reactions with no subsystem: 104, 211
- Purine metabolism: 78, 123
- Pyrimidine metabolism: 49, 54
- Exchange and demand reactions: 46, 0
- Fatty acid biosynthesis: 43, 19
- Porphyrin and chlorophyll metabolism: 42, 43
- Transport: 38, 0
- Glycine, serine and threonine metabolism: 30, 36
- Arginine and proline metabolism: 30, 33
- Ubiquinone and other terpenoid-quinone biosynthesis: 24, 36
- Cysteine and methionine metabolism: 22, 32
- Alanine, aspartate and glutamate metabolism: 22, 44
- Glycolysis / Gluconeogenesis: 22, 56
- Pentose phosphate pathway: 21, 34
- Glycerophospholipid metabolism: 21, 19
- Lipopolysaccharide biosynthesis: 20, 24
- Metabolism of xenobiotics by cytochrome P450: 20, 4
- Phenylalanine, tyrosine and tryptophan biosynthesis: 19, 29
- Nicotinate and nicotinamide metabolism: 18, 28
- Amino sugar and nucleotide sugar metabolism: 17, 18
- Valine, leucine and isoleucine biosynthesis: 17, 16
- One carbon pool by folate: 15, 13
- Fructose and mannose metabolism: 15, 29
- Folate biosynthesis: 15, 22
- Valine, leucine and isoleucine degradation: 15, 9
- Methane metabolism: 14, 34
- Pantothenate and CoA biosynthesis: 14, 18
- Lysine biosynthesis: 14, 21
- Fatty acid elongation: 13, 2
- Terpenoid backbone biosynthesis: 12, 11
- Pyruvate metabolism: 11, 31
- Histidine metabolism: 11, 11
- Thiamine metabolism: 11, 13
- Phenylalanine metabolism: 11, 27
- Riboflavin metabolism: 10, 10
- Starch and sucrose metabolism: 10, 15
- Citrate cycle (TCA cycle): 9, 20
- Glyoxylate and dicarboxylate metabolism: 8, 36
- Selenocompound metabolism: 8, 23
- Fatty Acid Degradation: 8, 10
- Peptidoglycan biosynthesis: 8, 13
- Nitrogen metabolism: 7, 29
- Streptomycin biosynthesis: 7, 13
- beta-Alanine metabolism: 7, 7
- Tyrosine metabolism: 7, 10
- Sulfur metabolism: 7, 19
- Glycerolipid metabolism: 7, 7
- Drug metabolism - other enzymes: 7, 9
- Vitamin B6 metabolism: 7, 5
- Galactose metabolism: 7, 7
- Butanoate metabolism: 6, 8
- Aminobenzoate degradation: 6, 7
- Biotin metabolism: 6, 7
- Propanoate metabolism: 6, 13
- Tryptophan metabolism: 6, 9
- Glucosinolate biosynthesis: 6, 1
- Glutathione metabolism: 5, 7
- Chlorocyclohexane and chlorobenzene degradation: 5, 1
- Chloroalkane and chloroalkene degradation: 4, 16
- Carbon fixation in photosynthetic organisms: 4, 6
- Drug metabolism - cytochrome P450: 4, 4
- Benzoate degradation: 4, 5
- D-Glutamine and D-glutamate metabolism: 4, 4
- Steroid biosynthesis: 4, 1
- Monoterpenoid biosynthesis: 4, 1
- Ascorbate and aldarate metabolism: 3, 4
- Limonene and pinene degradation: 3, 4
- Steroid hormone biosynthesis: 3, 2
- Pentose and glucuronate interconversions: 3, 4
- Phenylpropanoid biosynthesis: 3, 2
- Inositol phosphate metabolism: 3, 3
- Carotenoid biosynthesis: 3, 1
- Nitrotoluene degradation: 3, 2
- fatty acid beta-oxidation II (peroxisome): 3, 1
- D-Alanine metabolism: 2, 5
- Aminoacyl-tRNA biosynthesis: 2, 4
- molybdenum cofactor biosynthesis: 2, 8
- Naphthalene degradation: 2, 6
- Butirosin and neomycin biosynthesis: 2, 2
- Caprolactam degradation: 2, 6
- Taurine and hypotaurine metabolism: 2, 4
- Sphingolipid metabolism: 2, 3
- Styrene degradation: 2, 2
- Xylene degradation: 2, 2
- Lysine degradation: 2, 5
- Biosynthesis of vancomycin group antibiotics: 2, 2
- Fluorobenzoate degradation: 2, 1
- Toluene degradation: 2, 1
- Lipoic acid metabolism: 2, 1
- capsaicin biosynthesis: 2, 0
- pyruvate fermentation to acetate and lactate I: 1, 2
- superpathway of cytosolic glycolysis (plants), pyruvate dehydrogenase and TCA cycle: 1, 2
- superpathway of seleno-compound metabolism: 1, 2
- Phosphonate and phosphinate metabolism: 1, 1
- superpathway of (Kdo)2-lipid A biosynthesis: 1, 2
- cyanate degradation: 1, 4
- N-Glycan biosynthesis: 1, 2
- S-methyl-5'-thioadenosine degradation III: 1, 2
- Biosynthesis of unsaturated fatty acids: 1, 3
- Biosynthesis of ansamycins: 1, 1
- Biosynthesis of type II polyketide products: 1, 1
- Kdo transfer to lipid IVA III (Chlamydia): 1, 4
- beta-alanine biosynthesis II: 1, 5
- Retinol metabolism: 1, 3
- enterobacterial common antigen biosynthesis: 1, 3
- Polyketide sugar unit biosynthesis: 1, 1
- glycerol degradation V: 1, 1
- mannosylfructose biosynthesis: 1, 1
- Ether lipid metabolism: 1, 1
- dTDP-3-acetamido-alpha-D-fucose biosynthesis: 1, 1
- C5-Branched dibasic acid metabolism: 1, 1
- rebeccamycin biosynthesis: 1, 1
- unsaturated, even numbered fatty acid beta-oxidation: 1, 1
- nitrate reduction I (denitrification): 1, 0
- oleoresin monoterpene volatiles biosynthesis: 1, 0
- poly(ribitol phosphate) wall teichoic acid biosynthesis I (B. subtilis): 1, 0
- rubber biosynthesis: 1, 0
- L-lysine biosynthesis I: 1, 0
- L-methionine biosynthesis IV (archaea): 1, 0
- iron reduction and absorption: 1, 0
- nitrogen fixation II (flavodoxin): 1, 0
- nitrogen fixation I (ferredoxin): 1, 0
- 1,3-propanediol biosynthesis (engineered): 1, 0
- assimilatory sulfate reduction II: 1, 0
- nitrite-dependent anaerobic methane oxidation: 1, 0

Biomass reaction Biomass Reaction: 0.4 Protein biosynthesis + 0.15 RNA transcription + 0.05 DNA replication + 0.05 Lipid + 0.2 Cell Wall polymer + 0.2 Cofactor Pool + 20 H2O + 20 ATP => Biomass + 20 ADP + 20 Phosphate